Lactobacillus rhamnosus strain 943_LRHA (Tjmoutinho/Lactobacillus): Transport (part 1 of 2)
Organism: Lacticaseibacillus rhamnosus
112 reactions and 112 genes.
The model file names no subsystems; reactions are grouped by the subsystem or pathway that their identifiers have in BiGG, VMH, KEGG or MetaCyc, so a group may be only a fragment of its pathway.

1. hydrogenase (ubiquinone-8: 2 protons), EC 1.18.99.1
   2 H+ [cytosol] + H2 [cytosol] + Ubiquinone-8 [cytosol] → 2 H+ [extracellular] + Ubiquinol-8 [cytosol]
   Genes: 47715__SBML_DOTvSBML_DOT__peg_._1732 or 47715__SBML_DOTvSBML_DOT__peg_._1733 or 47715__SBML_DOTvSBML_DOT__peg_._994

2. L-methionine R-oxide transport via ABC system
   H2O [cytosol] + ATP [cytosol] + L-methionine R-oxide [extracellular] → ADP [cytosol] + Phosphate [cytosol] + H+ [cytosol] + L-methionine R-oxide [cytosol]
   Genes: (47715__SBML_DOTvSBML_DOT__peg_._1948 or 47715__SBML_DOTvSBML_DOT__peg_._2336 or 47715__SBML_DOTvSBML_DOT__peg_._2464 or 47715__SBML_DOTvSBML_DOT__peg_._5) and 47715__SBML_DOTvSBML_DOT__peg_._2338

3. Lead (Pb+2) ABC transporter
   H2O [cytosol] + ATP [cytosol] + Pb [cytosol] → ADP [cytosol] + Phosphate [cytosol] + H+ [cytosol] + Pb [extracellular]
   Genes: 47715__SBML_DOTvSBML_DOT__peg_._1577 or 47715__SBML_DOTvSBML_DOT__peg_._2149 or 47715__SBML_DOTvSBML_DOT__peg_._2871

4. glycine transport in/out via proton symport, EC 2.A.3.1.-
   Glycine [extracellular] + H+ [extracellular] ⇌ Glycine [cytosol] + H+ [cytosol]
   Genes: 47715__SBML_DOTvSBML_DOT__peg_._2718

5. oligopeptide-transporting ATPase, EC 3.6.3.23, 3.A.1.5.-
   H2O [cytosol] + ATP [cytosol] + L-alanylglycine [extracellular] → ADP [cytosol] + Phosphate [cytosol] + H+ [cytosol] + L-alanylglycine [cytosol]
   Genes: (47715__SBML_DOTvSBML_DOT__peg_._1755 or 47715__SBML_DOTvSBML_DOT__peg_._1817 or 47715__SBML_DOTvSBML_DOT__peg_._1875) or (47715__SBML_DOTvSBML_DOT__peg_._1757 or 47715__SBML_DOTvSBML_DOT__peg_._1819 or 47715__SBML_DOTvSBML_DOT__peg_._1878) or (47715__SBML_DOTvSBML_DOT__peg_._1756 or 47715__SBML_DOTvSBML_DOT__peg_._1816 or 47715__SBML_DOTvSBML_DOT__peg_._1876) or (47715__SBML_DOTvSBML_DOT__peg_._1759 or 47715__SBML_DOTvSBML_DOT__peg_._1820 or 47715__SBML_DOTvSBML_DOT__peg_._1965 or 47715__SBML_DOTvSBML_DOT__peg_._2213 or 47715__SBML_DOTvSBML_DOT__peg_._2787 or 47715__SBML_DOTvSBML_DOT__peg_._483)

6. Dipeptide transport via ABC system (ala-thr), EC 3.A.1.5.-
   H2O [cytosol] + ATP [cytosol] + ala-L-Thr-L [extracellular] → ADP [cytosol] + Phosphate [cytosol] + H+ [cytosol] + ala-L-Thr-L [cytosol]
   Genes: (47715__SBML_DOTvSBML_DOT__peg_._1755 or 47715__SBML_DOTvSBML_DOT__peg_._1817 or 47715__SBML_DOTvSBML_DOT__peg_._1875) or (47715__SBML_DOTvSBML_DOT__peg_._1757 or 47715__SBML_DOTvSBML_DOT__peg_._1819 or 47715__SBML_DOTvSBML_DOT__peg_._1878) or (47715__SBML_DOTvSBML_DOT__peg_._1756 or 47715__SBML_DOTvSBML_DOT__peg_._1816 or 47715__SBML_DOTvSBML_DOT__peg_._1876) or (47715__SBML_DOTvSBML_DOT__peg_._1759 or 47715__SBML_DOTvSBML_DOT__peg_._1820 or 47715__SBML_DOTvSBML_DOT__peg_._1965 or 47715__SBML_DOTvSBML_DOT__peg_._2213 or 47715__SBML_DOTvSBML_DOT__peg_._2787 or 47715__SBML_DOTvSBML_DOT__peg_._483)

7. Dipeptide transport via ABC system (ala-glu), EC 3.A.1.5.-
   H2O [cytosol] + ATP [cytosol] + ala-L-glu-L [extracellular] → ADP [cytosol] + Phosphate [cytosol] + H+ [cytosol] + ala-L-glu-L [cytosol]
   Genes: (47715__SBML_DOTvSBML_DOT__peg_._1755 or 47715__SBML_DOTvSBML_DOT__peg_._1817 or 47715__SBML_DOTvSBML_DOT__peg_._1875) or (47715__SBML_DOTvSBML_DOT__peg_._1757 or 47715__SBML_DOTvSBML_DOT__peg_._1819 or 47715__SBML_DOTvSBML_DOT__peg_._1878) or (47715__SBML_DOTvSBML_DOT__peg_._1756 or 47715__SBML_DOTvSBML_DOT__peg_._1816 or 47715__SBML_DOTvSBML_DOT__peg_._1876) or (47715__SBML_DOTvSBML_DOT__peg_._1759 or 47715__SBML_DOTvSBML_DOT__peg_._1820 or 47715__SBML_DOTvSBML_DOT__peg_._1965 or 47715__SBML_DOTvSBML_DOT__peg_._2213 or 47715__SBML_DOTvSBML_DOT__peg_._2787 or 47715__SBML_DOTvSBML_DOT__peg_._483)

8. salicin transport via PEP:Pyr PTS
   Phosphoenolpyruvate [cytosol] + Salicin [extracellular] ⇌ Pyruvate [cytosol] + Salicin-6P [cytosol]
   Genes: (47715__SBML_DOTvSBML_DOT__peg_._1235 or 47715__SBML_DOTvSBML_DOT__peg_._459) and (47715__SBML_DOTvSBML_DOT__peg_._1255 or 47715__SBML_DOTvSBML_DOT__peg_._2097 or 47715__SBML_DOTvSBML_DOT__peg_._983) and (47715__SBML_DOTvSBML_DOT__peg_._1255 or 47715__SBML_DOTvSBML_DOT__peg_._2097 or 47715__SBML_DOTvSBML_DOT__peg_._983) and (47715__SBML_DOTvSBML_DOT__peg_._1255 or 47715__SBML_DOTvSBML_DOT__peg_._2097 or 47715__SBML_DOTvSBML_DOT__peg_._983)

9. D-glucosamine transport via PEP:Pyr PTS
   Phosphoenolpyruvate [cytosol] + GLUM [extracellular] ⇌ Pyruvate [cytosol] + D-Glucosamine phosphate [cytosol]
   Genes: 47715__SBML_DOTvSBML_DOT__peg_._1235 or 47715__SBML_DOTvSBML_DOT__peg_._459

10. D-fructose transport via PEP:Pyr PTS
   Phosphoenolpyruvate [cytosol] + D-Fructose [extracellular] ⇌ Pyruvate [cytosol] + D-fructose-1-phosphate [cytosol]
   Genes: (47715__SBML_DOTvSBML_DOT__peg_._1235 or 47715__SBML_DOTvSBML_DOT__peg_._459) and (47715__SBML_DOTvSBML_DOT__peg_._2113 or 47715__SBML_DOTvSBML_DOT__peg_._2640) and (47715__SBML_DOTvSBML_DOT__peg_._2113 or 47715__SBML_DOTvSBML_DOT__peg_._2640) and 47715__SBML_DOTvSBML_DOT__peg_._2640

11. mannitol transport via PEP:Pyr PTS
   Phosphoenolpyruvate [cytosol] + D-Mannitol [extracellular] ⇌ Pyruvate [cytosol] + D-mannitol-1-phosphate [cytosol]
   Genes: (47715__SBML_DOTvSBML_DOT__peg_._1235 or 47715__SBML_DOTvSBML_DOT__peg_._459) and 47715__SBML_DOTvSBML_DOT__peg_._3074 and 47715__SBML_DOTvSBML_DOT__peg_._3076 and 47715__SBML_DOTvSBML_DOT__peg_._3076

12. maltose transport via PEP:Pyr PTS
   Phosphoenolpyruvate [cytosol] + Maltose [extracellular] ⇌ Pyruvate [cytosol] + maltose-6-phosphate [cytosol]
   Genes: (47715__SBML_DOTvSBML_DOT__peg_._1235 or 47715__SBML_DOTvSBML_DOT__peg_._459) and (47715__SBML_DOTvSBML_DOT__peg_._1912 or 47715__SBML_DOTvSBML_DOT__peg_._2108) and (47715__SBML_DOTvSBML_DOT__peg_._1912 or 47715__SBML_DOTvSBML_DOT__peg_._2108)

13. sucrose transport via PEP:Pyr PTS
   Phosphoenolpyruvate [cytosol] + Sucrose [extracellular] ⇌ Pyruvate [cytosol] + 6-Phosphosucrose [cytosol]
   Genes: (47715__SBML_DOTvSBML_DOT__peg_._1235 or 47715__SBML_DOTvSBML_DOT__peg_._459) and 47715__SBML_DOTvSBML_DOT__peg_._1296 and 47715__SBML_DOTvSBML_DOT__peg_._1296

14. Galactitol transport via PEP:Pyr PTS
   Phosphoenolpyruvate [cytosol] + Dulcose [extracellular] ⇌ Pyruvate [cytosol] + Galactitol 1-phosphate [cytosol]
   Genes: (47715__SBML_DOTvSBML_DOT__peg_._1235 or 47715__SBML_DOTvSBML_DOT__peg_._459) and (47715__SBML_DOTvSBML_DOT__peg_._2278 or 47715__SBML_DOTvSBML_DOT__peg_._2300)

15. N-Acetyl-D-glucosamine transport via PEP:Pyr PTS
   Phosphoenolpyruvate [cytosol] + N-Acetyl-D-glucosamine [extracellular] ⇌ Pyruvate [cytosol] + N-Acetyl-D-glucosamine 6-phosphate [cytosol]
   Genes: 47715__SBML_DOTvSBML_DOT__peg_._1235 or 47715__SBML_DOTvSBML_DOT__peg_._459

16. arbutin transport via PEP:Pyr PTS
   Phosphoenolpyruvate [cytosol] + Ursin [extracellular] ⇌ Pyruvate [cytosol] + Arbutin-6P [cytosol]
   Genes: (47715__SBML_DOTvSBML_DOT__peg_._1235 or 47715__SBML_DOTvSBML_DOT__peg_._459) and (47715__SBML_DOTvSBML_DOT__peg_._1255 or 47715__SBML_DOTvSBML_DOT__peg_._2097 or 47715__SBML_DOTvSBML_DOT__peg_._983) and (47715__SBML_DOTvSBML_DOT__peg_._1255 or 47715__SBML_DOTvSBML_DOT__peg_._2097 or 47715__SBML_DOTvSBML_DOT__peg_._983) and (47715__SBML_DOTvSBML_DOT__peg_._1255 or 47715__SBML_DOTvSBML_DOT__peg_._2097 or 47715__SBML_DOTvSBML_DOT__peg_._983)

17. Lactose transport via PEP:Pyr PTS
   Phosphoenolpyruvate [cytosol] + LACT [extracellular] ⇌ Pyruvate [cytosol] + Lactose-6-phosphate [cytosol]
   Genes: (47715__SBML_DOTvSBML_DOT__peg_._1215 or 47715__SBML_DOTvSBML_DOT__peg_._447) or (47715__SBML_DOTvSBML_DOT__peg_._1217 or 47715__SBML_DOTvSBML_DOT__peg_._449) or (47715__SBML_DOTvSBML_DOT__peg_._1215 or 47715__SBML_DOTvSBML_DOT__peg_._447)

18. D-sorbitol transport via PEP:Pyr PTS
   Phosphoenolpyruvate [cytosol] + Sorbitol [extracellular] ⇌ Pyruvate [cytosol] + Sorbitol 6-phosphate [cytosol]
   Genes: (47715__SBML_DOTvSBML_DOT__peg_._1235 or 47715__SBML_DOTvSBML_DOT__peg_._459) and 47715__SBML_DOTvSBML_DOT__peg_._1032 and 47715__SBML_DOTvSBML_DOT__peg_._1034

19. D-mannose transport via PEP:Pyr PTS
   Phosphoenolpyruvate [cytosol] + D-Mannose [extracellular] ⇌ Pyruvate [cytosol] + D-mannose-6-phosphate [cytosol]
   Genes: 47715__SBML_DOTvSBML_DOT__peg_._2501 or ((47715__SBML_DOTvSBML_DOT__peg_._1235 or 47715__SBML_DOTvSBML_DOT__peg_._459) and (47715__SBML_DOTvSBML_DOT__peg_._2141 or 47715__SBML_DOTvSBML_DOT__peg_._2503) and 47715__SBML_DOTvSBML_DOT__peg_._2502 and 47715__SBML_DOTvSBML_DOT__peg_._2503)

20. D-glucose transport via PEP:Pyr PTS
   D-Glucose [extracellular] + Phosphoenolpyruvate [cytosol] ⇌ Pyruvate [cytosol] + D-glucose-6-phosphate [cytosol]
   Genes: (47715__SBML_DOTvSBML_DOT__peg_._1235 or 47715__SBML_DOTvSBML_DOT__peg_._459) or ((47715__SBML_DOTvSBML_DOT__peg_._1912 or 47715__SBML_DOTvSBML_DOT__peg_._2108) and (47715__SBML_DOTvSBML_DOT__peg_._1912 or 47715__SBML_DOTvSBML_DOT__peg_._2108))

21. trehalose transport via PEP:Pyr PTS
   Phosphoenolpyruvate [cytosol] + TRHL [extracellular] ⇌ Pyruvate [cytosol] + Trehalose 6-phosphate [cytosol]
   Genes: (47715__SBML_DOTvSBML_DOT__peg_._1235 or 47715__SBML_DOTvSBML_DOT__peg_._459) and 47715__SBML_DOTvSBML_DOT__peg_._877 and 47715__SBML_DOTvSBML_DOT__peg_._877

22. cellobiose transport via PEP:Pyr PTS
   Phosphoenolpyruvate [cytosol] + CELB [extracellular] ⇌ Pyruvate [cytosol] + cellobiose 6-phoshate [cytosol]
   Genes: ((47715__SBML_DOTvSBML_DOT__peg_._1079 or 47715__SBML_DOTvSBML_DOT__peg_._1440 or 47715__SBML_DOTvSBML_DOT__peg_._2846) and (47715__SBML_DOTvSBML_DOT__peg_._1082 or 47715__SBML_DOTvSBML_DOT__peg_._1436 or 47715__SBML_DOTvSBML_DOT__peg_._2844)) or (47715__SBML_DOTvSBML_DOT__peg_._1080 or 47715__SBML_DOTvSBML_DOT__peg_._203 or 47715__SBML_DOTvSBML_DOT__peg_._2847)

23. Cadmium-translocating P-type ATPase, EC 3.6.3.3, 3.6.3.46, 3.A.3.-.-
   H2O [cytosol] + ATP [cytosol] + Cd2+ [cytosol] → ADP [cytosol] + Phosphate [cytosol] + H+ [cytosol] + Cd2+ [extracellular]
   Genes: 47715__SBML_DOTvSBML_DOT__peg_._1577 or 47715__SBML_DOTvSBML_DOT__peg_._2149 or 47715__SBML_DOTvSBML_DOT__peg_._2871

24. ATP phosphohydrolase (glycerol-3-phosphate-importing), EC 3.6.3.20, 7.6.2.j
   H2O [cytosol] + ATP [cytosol] + Glycerol-3-phosphate [extracellular] → ADP [cytosol] + Phosphate [cytosol] + H+ [cytosol] + Glycerol-3-phosphate [cytosol]
   Genes: 47715__SBML_DOTvSBML_DOT__peg_._1997 or 47715__SBML_DOTvSBML_DOT__peg_._1999 or 47715__SBML_DOTvSBML_DOT__peg_._1998

25. H2Ot5
   H2O [cytosol] → H2O [extracellular]

26. oligopeptide-transporting ATPase, EC 3.6.3.23, 3.A.1.5.-
   H2O [cytosol] + ATP [cytosol] + Cys-Gly [extracellular] → ADP [cytosol] + Phosphate [cytosol] + H+ [cytosol] + Cys-Gly [cytosol]
   Genes: (47715__SBML_DOTvSBML_DOT__peg_._1755 or 47715__SBML_DOTvSBML_DOT__peg_._1817 or 47715__SBML_DOTvSBML_DOT__peg_._1875) or (47715__SBML_DOTvSBML_DOT__peg_._1757 or 47715__SBML_DOTvSBML_DOT__peg_._1819 or 47715__SBML_DOTvSBML_DOT__peg_._1878) or (47715__SBML_DOTvSBML_DOT__peg_._1756 or 47715__SBML_DOTvSBML_DOT__peg_._1816 or 47715__SBML_DOTvSBML_DOT__peg_._1876) or (47715__SBML_DOTvSBML_DOT__peg_._1759 or 47715__SBML_DOTvSBML_DOT__peg_._1820 or 47715__SBML_DOTvSBML_DOT__peg_._1965 or 47715__SBML_DOTvSBML_DOT__peg_._2213 or 47715__SBML_DOTvSBML_DOT__peg_._2787 or 47715__SBML_DOTvSBML_DOT__peg_._483)

27. D-gluconate transport via proton symport, reversible
   H+ [extracellular] + GLCN [extracellular] ⇌ H+ [cytosol] + GLCN [cytosol]
   Genes: 47715__SBML_DOTvSBML_DOT__peg_._3011

28. Ammonia transport via diffusion
   NH3 [extracellular] ⇌ NH3 [cytosol]
   Genes: 47715__SBML_DOTvSBML_DOT__peg_._569

29. hexanesulfonate transport via ABC system
   H2O [cytosol] + ATP [cytosol] + hexanesulfonate [extracellular] → ADP [cytosol] + Phosphate [cytosol] + H+ [cytosol] + hexanesulfonate [cytosol]
   Genes: 47715__SBML_DOTvSBML_DOT__peg_._405

30. iron (II) transport via ABC system
   H2O [cytosol] + ATP [cytosol] + Fe2+ [extracellular] → ADP [cytosol] + Phosphate [cytosol] + H+ [cytosol] + Fe2+ [cytosol]
   Genes: 47715__SBML_DOTvSBML_DOT__peg_._1124 or 47715__SBML_DOTvSBML_DOT__peg_._1125

31. oligopeptide-transporting ATPase, EC 3.6.3.23, 3.A.1.5.-
   H2O [cytosol] + ATP [cytosol] + Gly-Met [extracellular] → ADP [cytosol] + Phosphate [cytosol] + H+ [cytosol] + Gly-Met [cytosol]
   Genes: (47715__SBML_DOTvSBML_DOT__peg_._1755 or 47715__SBML_DOTvSBML_DOT__peg_._1817 or 47715__SBML_DOTvSBML_DOT__peg_._1875) or (47715__SBML_DOTvSBML_DOT__peg_._1757 or 47715__SBML_DOTvSBML_DOT__peg_._1819 or 47715__SBML_DOTvSBML_DOT__peg_._1878) or (47715__SBML_DOTvSBML_DOT__peg_._1756 or 47715__SBML_DOTvSBML_DOT__peg_._1816 or 47715__SBML_DOTvSBML_DOT__peg_._1876) or (47715__SBML_DOTvSBML_DOT__peg_._1759 or 47715__SBML_DOTvSBML_DOT__peg_._1820 or 47715__SBML_DOTvSBML_DOT__peg_._1965 or 47715__SBML_DOTvSBML_DOT__peg_._2213 or 47715__SBML_DOTvSBML_DOT__peg_._2787 or 47715__SBML_DOTvSBML_DOT__peg_._483)

32. phosphate-transporting ATPase, EC 3.6.3.27, 3.A.1.7.-, 7.3.2.1
   H2O [cytosol] + ATP [cytosol] + Phosphate [extracellular] ⇌ ADP [cytosol] + 2 Phosphate [cytosol] + H+ [cytosol]
   Genes: (47715__SBML_DOTvSBML_DOT__peg_._2587 or 47715__SBML_DOTvSBML_DOT__peg_._689) and (47715__SBML_DOTvSBML_DOT__peg_._2590 or 47715__SBML_DOTvSBML_DOT__peg_._2591) and 47715__SBML_DOTvSBML_DOT__peg_._2588 and 47715__SBML_DOTvSBML_DOT__peg_._2589

33. nonpolar-amino-acid-transporting ATPase, EC 3.6.3.22
   H2O [cytosol] + ATP [cytosol] + L-Methionine [extracellular] → ADP [cytosol] + Phosphate [cytosol] + L-Methionine [cytosol] + H+ [cytosol]
   Genes: (47715__SBML_DOTvSBML_DOT__peg_._1948 or 47715__SBML_DOTvSBML_DOT__peg_._2336 or 47715__SBML_DOTvSBML_DOT__peg_._2464 or 47715__SBML_DOTvSBML_DOT__peg_._5) and 47715__SBML_DOTvSBML_DOT__peg_._2338

34. cytochrome oxidase bo3 (ubiquinol-8: 2.5 protons)
   0.5 O2 [cytosol] + 2.5 H+ [cytosol] + Ubiquinol-8 [cytosol] → H2O [cytosol] + 2.5 H+ [extracellular] + Ubiquinone-8 [cytosol]
   Genes: (47715__SBML_DOTvSBML_DOT__peg_._1732 or 47715__SBML_DOTvSBML_DOT__peg_._1733 or 47715__SBML_DOTvSBML_DOT__peg_._993) and (47715__SBML_DOTvSBML_DOT__peg_._1732 or 47715__SBML_DOTvSBML_DOT__peg_._1733 or 47715__SBML_DOTvSBML_DOT__peg_._994)

35. Choline ABC transport
   H2O [cytosol] + ATP [cytosol] + Choline sulfate [extracellular] → ADP [cytosol] + Phosphate [cytosol] + H+ [cytosol] + Choline sulfate [cytosol]
   Genes: 47715__SBML_DOTvSBML_DOT__peg_._1674

36. zinc transport via ABC system, EC 3.A.1.15.-, 7.2.2.s
   H2O [cytosol] + ATP [cytosol] + Zn2+ [extracellular] → ADP [cytosol] + Phosphate [cytosol] + Zn2+ [cytosol] + H+ [cytosol]
   Genes: 47715__SBML_DOTvSBML_DOT__peg_._3013

37. choline transport via ABC system
   H2O [cytosol] + ATP [cytosol] + Choline [extracellular] → ADP [cytosol] + Phosphate [cytosol] + H+ [cytosol] + Choline [cytosol]
   Genes: 47715__SBML_DOTvSBML_DOT__peg_._1674

38. oligopeptide-transporting ATPase, EC 3.6.3.23, 3.A.1.5.-
   H2O [cytosol] + ATP [cytosol] + ala-L-asp-L [extracellular] → ADP [cytosol] + Phosphate [cytosol] + H+ [cytosol] + ala-L-asp-L [cytosol]
   Genes: (47715__SBML_DOTvSBML_DOT__peg_._1755 or 47715__SBML_DOTvSBML_DOT__peg_._1817 or 47715__SBML_DOTvSBML_DOT__peg_._1875) or (47715__SBML_DOTvSBML_DOT__peg_._1757 or 47715__SBML_DOTvSBML_DOT__peg_._1819 or 47715__SBML_DOTvSBML_DOT__peg_._1878) or (47715__SBML_DOTvSBML_DOT__peg_._1756 or 47715__SBML_DOTvSBML_DOT__peg_._1816 or 47715__SBML_DOTvSBML_DOT__peg_._1876) or (47715__SBML_DOTvSBML_DOT__peg_._1759 or 47715__SBML_DOTvSBML_DOT__peg_._1820 or 47715__SBML_DOTvSBML_DOT__peg_._1965 or 47715__SBML_DOTvSBML_DOT__peg_._2213 or 47715__SBML_DOTvSBML_DOT__peg_._2787 or 47715__SBML_DOTvSBML_DOT__peg_._483)

39. melibiose transport in via symport
   H+ [extracellular] + Melibiose [extracellular] ⇌ H+ [cytosol] + Melibiose [cytosol]
   Genes: 47715__SBML_DOTvSBML_DOT__peg_._1130

40. ethanesulfonate transport via ABC system
   H2O [cytosol] + ATP [cytosol] + ethanesulfonate [extracellular] → ADP [cytosol] + Phosphate [cytosol] + H+ [cytosol] + ethanesulfonate [cytosol]
   Genes: 47715__SBML_DOTvSBML_DOT__peg_._405

41. ATP phosphohydrolase (taurine-importing), EC 3.6.3.36, 3.A.1.17.-
   H2O [cytosol] + ATP [cytosol] + Taurine [extracellular] → ADP [cytosol] + Phosphate [cytosol] + H+ [cytosol] + Taurine [cytosol]
   Genes: 47715__SBML_DOTvSBML_DOT__peg_._405

42. Gly-Phe ABC transporters, EC 3.A.1.5.-
   H2O [cytosol] + ATP [cytosol] + Gly-Phe [extracellular] → ADP [cytosol] + Phosphate [cytosol] + H+ [cytosol] + Gly-Phe [cytosol]
   Genes: (47715__SBML_DOTvSBML_DOT__peg_._1755 or 47715__SBML_DOTvSBML_DOT__peg_._1817 or 47715__SBML_DOTvSBML_DOT__peg_._1875) or (47715__SBML_DOTvSBML_DOT__peg_._1757 or 47715__SBML_DOTvSBML_DOT__peg_._1819 or 47715__SBML_DOTvSBML_DOT__peg_._1878) or (47715__SBML_DOTvSBML_DOT__peg_._1756 or 47715__SBML_DOTvSBML_DOT__peg_._1816 or 47715__SBML_DOTvSBML_DOT__peg_._1876) or (47715__SBML_DOTvSBML_DOT__peg_._1759 or 47715__SBML_DOTvSBML_DOT__peg_._1820 or 47715__SBML_DOTvSBML_DOT__peg_._1965 or 47715__SBML_DOTvSBML_DOT__peg_._2213 or 47715__SBML_DOTvSBML_DOT__peg_._2787 or 47715__SBML_DOTvSBML_DOT__peg_._483)

43. D-serine transport via proton symport, EC 2.A.3.1.-
   H+ [extracellular] + D-Serine [extracellular] ⇌ H+ [cytosol] + D-Serine [cytosol]
   Genes: 47715__SBML_DOTvSBML_DOT__peg_._2718

44. SERt2, EC 2.A.42.-.-
   L-Serine [extracellular] + H+ [extracellular] ⇌ L-Serine [cytosol] + H+ [cytosol]
   Genes: 47715__SBML_DOTvSBML_DOT__peg_._2718

45. D-xylose transport in via proton symport
   H+ [extracellular] + Xylose [extracellular] ⇌ H+ [cytosol] + Xylose [cytosol]
   Genes: 47715__SBML_DOTvSBML_DOT__peg_._922

46. D-methionine transport via ABC system, EC 7.4.2.j
   H2O [cytosol] + ATP [cytosol] + D-Methionine [extracellular] → ADP [cytosol] + Phosphate [cytosol] + H+ [cytosol] + D-Methionine [cytosol]
   Genes: (47715__SBML_DOTvSBML_DOT__peg_._1948 or 47715__SBML_DOTvSBML_DOT__peg_._2336 or 47715__SBML_DOTvSBML_DOT__peg_._2464 or 47715__SBML_DOTvSBML_DOT__peg_._5) and 47715__SBML_DOTvSBML_DOT__peg_._2338

47. Butyro-betaine ABC transport
   H2O [cytosol] + ATP [cytosol] + Butyro-betaine [extracellular] → ADP [cytosol] + Phosphate [cytosol] + H+ [cytosol] + Butyro-betaine [cytosol]
   Genes: (47715__SBML_DOTvSBML_DOT__peg_._1345 or 47715__SBML_DOTvSBML_DOT__peg_._188 or 47715__SBML_DOTvSBML_DOT__peg_._3010) and (47715__SBML_DOTvSBML_DOT__peg_._1346 or 47715__SBML_DOTvSBML_DOT__peg_._188 or 47715__SBML_DOTvSBML_DOT__peg_._3010) and (47715__SBML_DOTvSBML_DOT__peg_._1347 or 47715__SBML_DOTvSBML_DOT__peg_._189 or 47715__SBML_DOTvSBML_DOT__peg_._3009)

48. Gly-Cys ABC transporters, EC 3.A.1.5.-
   H2O [cytosol] + ATP [cytosol] + Gly-Cys [extracellular] → ADP [cytosol] + Phosphate [cytosol] + H+ [cytosol] + Gly-Cys [cytosol]
   Genes: (47715__SBML_DOTvSBML_DOT__peg_._1755 or 47715__SBML_DOTvSBML_DOT__peg_._1817 or 47715__SBML_DOTvSBML_DOT__peg_._1875) or (47715__SBML_DOTvSBML_DOT__peg_._1757 or 47715__SBML_DOTvSBML_DOT__peg_._1819 or 47715__SBML_DOTvSBML_DOT__peg_._1878) or (47715__SBML_DOTvSBML_DOT__peg_._1756 or 47715__SBML_DOTvSBML_DOT__peg_._1816 or 47715__SBML_DOTvSBML_DOT__peg_._1876) or (47715__SBML_DOTvSBML_DOT__peg_._1759 or 47715__SBML_DOTvSBML_DOT__peg_._1820 or 47715__SBML_DOTvSBML_DOT__peg_._1965 or 47715__SBML_DOTvSBML_DOT__peg_._2213 or 47715__SBML_DOTvSBML_DOT__peg_._2787 or 47715__SBML_DOTvSBML_DOT__peg_._483)

49. Xanthine ion-coupled transport, EC 2.A.40.-.-
   H+ [extracellular] + XAN [extracellular] ⇌ H+ [cytosol] + XAN [cytosol]
   Genes: 47715__SBML_DOTvSBML_DOT__peg_._1146

50. oligopeptide-transporting ATPase, EC 3.6.3.23, 3.A.1.5.-
   H2O [cytosol] + ATP [cytosol] + Gly-Gln [extracellular] → ADP [cytosol] + Phosphate [cytosol] + H+ [cytosol] + Gly-Gln [cytosol]
   Genes: (47715__SBML_DOTvSBML_DOT__peg_._1755 or 47715__SBML_DOTvSBML_DOT__peg_._1817 or 47715__SBML_DOTvSBML_DOT__peg_._1875) or (47715__SBML_DOTvSBML_DOT__peg_._1757 or 47715__SBML_DOTvSBML_DOT__peg_._1819 or 47715__SBML_DOTvSBML_DOT__peg_._1878) or (47715__SBML_DOTvSBML_DOT__peg_._1756 or 47715__SBML_DOTvSBML_DOT__peg_._1816 or 47715__SBML_DOTvSBML_DOT__peg_._1876) or (47715__SBML_DOTvSBML_DOT__peg_._1759 or 47715__SBML_DOTvSBML_DOT__peg_._1820 or 47715__SBML_DOTvSBML_DOT__peg_._1965 or 47715__SBML_DOTvSBML_DOT__peg_._2213 or 47715__SBML_DOTvSBML_DOT__peg_._2787 or 47715__SBML_DOTvSBML_DOT__peg_._483)